# Nucleotide metabolism - Vibrio spartinae
KEGG pathway vsr01232
Organism: Vibrio spartinae (Prokaryotes > Bacteria > other Gammaproteobacteria > Vibrio)
Genes are placed on KEGG's reference pathway by orthology. The organism may not use every step.
Class: Pathway map

Deoxyribonucleotide biosynthesis, ADP/GDP/CDP/UDP => dATP/dGTP/dCTP/dUTP (module M00053, complete in this genome)
1) ADP => dADP. dADP + Thioredoxin disulfide + H2O <=> Thioredoxin + ADP (R02017, EC 1.17.4.1). Catalysed by ribonucleoside-diphosphate reductase alpha chain: nrdA (Vspart_01610); ribonucleoside-diphosphate reductase beta chain: nrdB (Vspart_01609).
2) dADP <=> dATP. ATP + dADP <=> ADP + dATP (R01137, EC 2.7.4.6). Catalysed by nucleoside-diphosphate kinase: ndk (Vspart_00754).
3) New starting compound: GDP => dGDP. dGDP + Thioredoxin disulfide + H2O <=> GDP + Thioredoxin (R02019, EC 1.17.4.1). Catalysed by ribonucleoside-diphosphate reductase alpha chain: nrdA; ribonucleoside-diphosphate reductase beta chain: nrdB.
4) dGDP <=> dGTP. ATP + dGDP <=> ADP + dGTP (R01857, EC 2.7.4.6). Catalysed by nucleoside-diphosphate kinase: ndk.
5) New starting compound: CDP => dCDP. dCDP + Thioredoxin disulfide + H2O <=> Thioredoxin + CDP (R02024, EC 1.17.4.1). Catalysed by ribonucleoside-diphosphate reductase alpha chain: nrdA; ribonucleoside-diphosphate reductase beta chain: nrdB.
6) dCDP <=> dCTP. ATP + dCDP <=> ADP + dCTP (R02326, EC 2.7.4.6). Catalysed by nucleoside-diphosphate kinase: ndk.
7) New starting compound: UDP <=> dUDP. dUDP + Thioredoxin disulfide + H2O <=> Thioredoxin + UDP (R02018, EC 1.17.4.1). Catalysed by ribonucleoside-diphosphate reductase alpha chain: nrdA; ribonucleoside-diphosphate reductase beta chain: nrdB.
8) dUDP <=> dUTP. ATP + dUDP <=> ADP + dUTP (R02331, EC 2.7.4.6). Catalysed by nucleoside-diphosphate kinase: ndk.

Guanine ribonucleotide biosynthesis, IMP => GDP,GTP (module M00050, complete in this genome)
1) IMP => Xanthosine 5'-phosphate. IMP + NAD+ + H2O <=> Xanthosine 5'-phosphate + NADH + H+ (R01130, EC 1.1.1.205). Catalysed by IMP dehydrogenase: guaB_2 (Vspart_00764).
2) Xanthosine 5'-phosphate => GMP. ATP + Xanthosine 5'-phosphate + Ammonia <=> AMP + Diphosphate + GMP (R01230, EC 6.3.5.2). Catalysed by GMP synthase (glutamine-hydrolysing): guaA (Vspart_00765). Alternatively: ATP + Xanthosine 5'-phosphate + L-Glutamine + H2O <=> AMP + Diphosphate + GMP + L-Glutamate (R01231, EC 6.3.5.2). Catalysed by GMP synthase (glutamine-hydrolysing): guaA.
3) GMP <=> GDP. ATP + GMP <=> ADP + GDP (R00332, EC 2.7.4.8). Catalysed by guanylate kinase: gmk (Vspart_00229).
4) GDP <=> GTP. ATP + GDP <=> ADP + GTP (R00330, EC 2.7.4.6). Catalysed by nucleoside-diphosphate kinase: ndk.

Pyrimidine ribonucleotide biosynthesis, UMP => UDP/UTP,CDP/CTP (module M00052, complete in this genome)
1) UMP <=> UDP. ATP + UMP <=> ADP + UDP (R00158, EC 2.7.4.22). Catalysed by uridylate kinase: pyrH (Vspart_02516).
2) UDP <=> UTP. ATP + UDP <=> ADP + UTP (R00156, EC 2.7.4.6). Catalysed by nucleoside-diphosphate kinase: ndk.
3) UTP => CTP. ATP + UTP + Ammonia <=> ADP + Orthophosphate + CTP (R00571, EC 6.3.4.2). Catalysed by CTP synthase: pyrG (Vspart_00522). Alternatively: ATP + UTP + L-Glutamine + H2O <=> ADP + Orthophosphate + CTP + L-Glutamate (R00573, EC 6.3.4.2). Catalysed by CTP synthase: pyrG.
4) CTP <=> CDP. ATP + CDP <=> ADP + CTP (R00570, EC 2.7.4.6). Catalysed by nucleoside-diphosphate kinase: ndk.

Adenine ribonucleotide degradation, AMP => Urate (module M00958, complete in this genome)
1) AMP => IMP. Reaction R00181. No gene is listed for this step.
2) IMP => Inosine. IMP + H2O <=> Inosine + Orthophosphate (R01126, EC 3.1.3.5). Catalysed by 5'-nucleotidase: Vspart_03546, Vspart_04002; 5'/3'-nucleotidase: surE (Vspart_02720); 5'-nucleotidase / UDP-sugar diphosphatase: yfkN (Vspart_02424).
3) From the substrate of step 1: AMP => Adenosine. AMP + H2O <=> Adenosine + Orthophosphate (R00183, EC 3.1.3.5). Catalysed by 5'-nucleotidase: Vspart_03546, Vspart_04002; 5'/3'-nucleotidase: surE; 5'-nucleotidase / UDP-sugar diphosphatase: yfkN.
4) Adenosine => Inosine. Adenosine + H2O <=> Inosine + Ammonia (R01560, EC 3.5.4.4). Catalysed by purine-nucleoside/S-methyl-5'-thioadenosine phosphorylase / adenosine deaminase: yfiH (Vspart_00704).
5) Inosine <=> Hypoxanthine. Inosine + Orthophosphate <=> Hypoxanthine + alpha-D-Ribose 1-phosphate (R01863, EC 2.4.2.1). Catalysed by purine-nucleoside phosphorylase: deoD1 (Vspart_02584); purine-nucleoside/S-methyl-5'-thioadenosine phosphorylase / adenosine deaminase: yfiH.
6) Hypoxanthine => Xanthine. Hypoxanthine + NAD+ + H2O <=> Xanthine + NADH + H+ (R01768, EC 1.17.1.4). Catalysed by xanthine dehydrogenase small subunit: hcrC (Vspart_03952); xanthine dehydrogenase large subunit: xdhA (Vspart_03951).
7) Xanthine => Urate. Xanthine + NAD+ + H2O <=> Urate + NADH + H+ (R02103, EC 1.17.1.4). Catalysed by xanthine dehydrogenase small subunit: hcrC; xanthine dehydrogenase large subunit: xdhA.

Adenine ribonucleotide biosynthesis, IMP => ADP,ATP (module M00049, complete in this genome)
1) IMP => N6-(1,2-Dicarboxyethyl)-AMP. GTP + IMP + L-Aspartate <=> GDP + Orthophosphate + N6-(1,2-Dicarboxyethyl)-AMP (R01135, EC 6.3.4.4). Catalysed by adenylosuccinate synthase: purA (Vspart_00343).
2) N6-(1,2-Dicarboxyethyl)-AMP => AMP. N6-(1,2-Dicarboxyethyl)-AMP <=> Fumarate + AMP (R01083, EC 4.3.2.2). Catalysed by adenylosuccinate lyase: purB (Vspart_02088).
3) AMP <=> ADP. ATP + AMP <=> 2 ADP (R00127, EC 2.7.4.3). Catalysed by adenylate kinase: adk (Vspart_00992).
4) ADP <=> ATP. ATP + NDP <=> ADP + Nucleoside triphosphate (R00331, EC 2.7.4.6). Catalysed by nucleoside-diphosphate kinase: ndk.

Guanine ribonucleotide degradation, GMP => Urate (module M00959, complete in this genome)
1) GMP => Guanosine. GMP + H2O <=> Guanosine + Orthophosphate (R01227, EC 3.1.3.5). Catalysed by 5'-nucleotidase: Vspart_03546, Vspart_04002; 5'/3'-nucleotidase: surE; 5'-nucleotidase / UDP-sugar diphosphatase: yfkN.
2) Guanosine <=> Guanine. Guanosine + Orthophosphate <=> Guanine + alpha-D-Ribose 1-phosphate (R02147, EC 2.4.2.1). Catalysed by purine-nucleoside phosphorylase: deoD1; purine-nucleoside/S-methyl-5'-thioadenosine phosphorylase / adenosine deaminase: yfiH.
3) Guanine => Xanthine. Guanine + H2O <=> Xanthine + Ammonia (R01676, EC 3.5.4.3). Catalysed by guanine deaminase: guaD (Vspart_03947).
4) Xanthine => Urate. Reaction R02103 (hcrC, xdhA), as in step 7 of module M00958.

Pyrimidine deoxyribonucleotide biosynthesis, UDP => dTTP (module M00938, partly present)
1) UDP <=> dUDP. Reaction R02018 (nrdA, nrdB), as in step 7 of module M00053.
2) dUDP <=> dUTP. Reaction R02331 (ndk), as in step 8 of module M00053.
3) dUTP => dUMP. Reaction R02100. No gene is listed for this step.
4) dUMP => dTMP. dUMP + 5,10-Methylenetetrahydrofolate <=> Dihydrofolate + dTMP (R02101, EC 2.1.1.45). Catalysed by thymidylate synthase: thyA (Vspart_00671).
5) dTMP => dTDP. ATP + dTMP <=> ADP + dTDP (R02094, EC 2.7.4.9). Catalysed by dTMP kinase: tmk (Vspart_02221).
6) dTDP <=> dTTP. ATP + dTDP <=> ADP + dTTP (R02093, EC 2.7.4.6). Catalysed by nucleoside-diphosphate kinase: ndk.

Further reactions
AMP => Adenine. AMP + H2O <=> Adenine + D-Ribose 5-phosphate (R00182, EC 3.2.2.4). Catalysed by pyrimidine/purine-5'-nucleotide nucleosidase: ygdH (Vspart_00937).
Adenine <=> AMP. AMP + Diphosphate <=> Adenine + 5-Phospho-alpha-D-ribose 1-diphosphate (R00190, EC 2.4.2.7). Catalysed by adenine phosphoribosyltransferase: apt (Vspart_01066).
Adenine => Hypoxanthine. Adenine + H2O <=> Hypoxanthine + Ammonia (R01244, EC 3.5.4.2). Catalysed by adenine deaminase: Vspart_02572.
Hypoxanthine => IMP. IMP + Diphosphate <=> Hypoxanthine + 5-Phospho-alpha-D-ribose 1-diphosphate (R01132, EC 2.4.2.8). Catalysed by hypoxanthine phosphoribosyltransferase: hpt (Vspart_00563).
GMP => IMP. IMP + Ammonia + NADP+ <=> GMP + NADPH + H+ (R01134, EC 1.7.1.7). Catalysed by GMP reductase: guaC (Vspart_04336).
dGTP => Deoxyguanosine. dGTP + H2O <=> Deoxyguanosine + Triphosphate (R01856, EC 3.1.5.1). Catalysed by dGTPase: dgt (Vspart_00800).
dGMP => Deoxyguanosine. dGMP + H2O <=> Deoxyguanosine + Orthophosphate (R01968, EC 3.1.3.5, 3.1.3.89). Catalysed by 5'-nucleotidase: Vspart_03546, Vspart_04002; 5'/3'-nucleotidase: surE; 5'-deoxynucleotidase: yfbR (Vspart_01089); 5'-nucleotidase / UDP-sugar diphosphatase: yfkN.
Deoxyguanosine <=> Guanine. Deoxyguanosine + Orthophosphate <=> Guanine + 2-Deoxy-D-ribose 1-phosphate (R01969, EC 2.4.2.1). Catalysed by purine-nucleoside phosphorylase: deoD1.
Guanine => GMP. GMP + Diphosphate <=> Guanine + 5-Phospho-alpha-D-ribose 1-diphosphate (R01229, EC 2.4.2.22, 2.4.2.8). Catalysed by hypoxanthine phosphoribosyltransferase: hpt; xanthine phosphoribosyltransferase: gpt (Vspart_02535).
dGMP <=> dGDP. ATP + dGMP <=> ADP + dGDP (R02090, EC 2.7.4.8). Catalysed by guanylate kinase: gmk.
CMP => Cytosine. CMP + H2O <=> Cytosine + D-Ribose 5-phosphate (R00510, EC 3.2.2.10). Catalysed by pyrimidine/purine-5'-nucleotide nucleosidase: ygdH.
Cytosine => Uracil. Cytosine + H2O <=> Uracil + Ammonia (R00974, EC 3.5.4.1). Catalysed by cytosine/creatinine deaminase: codA (Vspart_01913).
Uracil => UMP. UMP + Diphosphate <=> Uracil + 5-Phospho-alpha-D-ribose 1-diphosphate (R00966, EC 2.4.2.9). Catalysed by uracil phosphoribosyltransferase: upp_1 (Vspart_02483), upp_2 (Vspart_04308).
UMP => Uridine. UMP + H2O <=> Uridine + Orthophosphate (R00963, EC 3.1.3.5, 3.1.3.-). Catalysed by 5'-nucleotidase: Vspart_03546, Vspart_04002; 5'/3'-nucleotidase: surE; pyrimidine 5'-nucleotidase: yjjG (Vspart_04017); 5'-nucleotidase / UDP-sugar diphosphatase: yfkN.
Uridine => UMP. ATP + Uridine <=> ADP + UMP (R00964, EC 2.7.1.48). Catalysed by uridine kinase: udk (Vspart_01055).
UMP => Uracil. UMP + H2O <=> Uracil + D-Ribose 5-phosphate (R12955, EC 3.2.2.10). Catalysed by pyrimidine/purine-5'-nucleotide nucleosidase: ygdH.
Uridine => UMP. GTP + Uridine <=> GDP + UMP (R00968, EC 2.7.1.48). Catalysed by uridine kinase: udk.
Uridine <=> Uracil. Uridine + Orthophosphate <=> Uracil + alpha-D-Ribose 1-phosphate (R01876, EC 2.4.2.3). Catalysed by uridine phosphorylase: udp (Vspart_01051).
CMP => Cytidine. CMP + H2O <=> Cytidine + Orthophosphate (R00511, EC 3.1.3.5, 3.1.3.-). Catalysed by 5'-nucleotidase: Vspart_03546, Vspart_04002; 5'/3'-nucleotidase: surE; pyrimidine 5'-nucleotidase: yjjG; 5'-nucleotidase / UDP-sugar diphosphatase: yfkN.
Cytidine => CMP. ATP + Cytidine <=> ADP + CMP (R00513, EC 2.7.1.48). Catalysed by uridine kinase: udk.
CMP <=> CDP. ATP + CMP <=> ADP + CDP (R00512, EC 2.7.4.25). Catalysed by CMP/dCMP kinase: cmk (Vspart_01279).
Cytidine => CMP. GTP + Cytidine <=> GDP + CMP (R00517, EC 2.7.1.48). Catalysed by uridine kinase: udk.
Cytidine => Uridine. Cytidine + H2O <=> Uridine + Ammonia (R01878, EC 3.5.4.5). Catalysed by cytidine deaminase: cdd (Vspart_02019).
dCMP => dUMP. dCMP + H2O <=> dUMP + Ammonia (R01663, EC 3.5.4.12). Catalysed by dCMP deaminase: Vspart_03738.
dUMP => dUDP. ATP + dUMP <=> ADP + dUDP (R02098, EC 2.7.4.9). Catalysed by dTMP kinase: tmk.
dUMP => Deoxyuridine. dUMP + H2O <=> Deoxyuridine + Orthophosphate (R02102, EC 3.1.3.5, 3.1.3.89, 3.1.3.-). Catalysed by 5'-nucleotidase: Vspart_03546, Vspart_04002; 5'/3'-nucleotidase: surE; 5'-deoxynucleotidase: yfbR; pyrimidine 5'-nucleotidase: yjjG; 5'-nucleotidase / UDP-sugar diphosphatase: yfkN.
Deoxyuridine => dUMP. ATP + Deoxyuridine <=> ADP + dUMP (R02099, EC 2.7.1.21). Catalysed by thymidine kinase: tdk (Vspart_02038).
dCMP => Deoxycytidine. dCMP + H2O <=> Deoxycytidine + Orthophosphate (R01664, EC 3.1.3.5, 3.1.3.89, 3.1.3.-). Catalysed by 5'-nucleotidase: Vspart_03546, Vspart_04002; 5'/3'-nucleotidase: surE; 5'-deoxynucleotidase: yfbR; pyrimidine 5'-nucleotidase: yjjG; 5'-nucleotidase / UDP-sugar diphosphatase: yfkN.
dCMP <=> dCDP. ATP + dCMP <=> ADP + dCDP (R01665, EC 2.7.4.25). Catalysed by CMP/dCMP kinase: cmk.
Deoxycytidine => Deoxyuridine. Deoxycytidine + H2O <=> Deoxyuridine + Ammonia (R02485, EC 3.5.4.5). Catalysed by cytidine deaminase: cdd.
dTMP => Thymidine. dTMP + H2O <=> Thymidine + Orthophosphate (R01569, EC 3.1.3.5, 3.1.3.89, 3.1.3.-). Catalysed by 5'-nucleotidase: Vspart_03546, Vspart_04002; 5'/3'-nucleotidase: surE; 5'-deoxynucleotidase: yfbR; pyrimidine 5'-nucleotidase: yjjG; 5'-nucleotidase / UDP-sugar diphosphatase: yfkN.
Thymidine => dTMP. ATP + Thymidine <=> ADP + dTMP (R01567, EC 2.7.1.21). Catalysed by thymidine kinase: tdk.
dTMP => Thymine. dTMP + H2O <=> Thymine + 2-Deoxy-D-ribose 1-phosphate (R12956, EC 3.2.2.10). Catalysed by pyrimidine/purine-5'-nucleotide nucleosidase: ygdH.
dTTP => dTMP. dTTP + H2O <=> dTMP + Diphosphate (R11323, EC 3.6.1.9, 3.6.1.-). Catalysed by nucleoside triphosphate diphosphatase: mazG (Vspart_00521); nucleoside triphosphate pyrophosphatase: yhdE (Vspart_02957).
Inosine <=> IMP. ATP + Inosine <=> ADP + IMP (R01131, EC 2.7.1.73). Catalysed by inosine kinase: gsk (Vspart_02085).
Adenosine <=> Adenine. Adenosine + Orthophosphate <=> Adenine + alpha-D-Ribose 1-phosphate (R01561, EC 2.4.2.1). Catalysed by purine-nucleoside phosphorylase: deoD1; purine-nucleoside/S-methyl-5'-thioadenosine phosphorylase / adenosine deaminase: yfiH.
Xanthine => Xanthosine 5'-phosphate. Xanthosine 5'-phosphate + Diphosphate <=> Xanthine + 5-Phospho-alpha-D-ribose 1-diphosphate (R02142, EC 2.4.2.22, 2.4.2.8). Catalysed by hypoxanthine phosphoribosyltransferase: hpt; xanthine phosphoribosyltransferase: gpt.
Xanthosine 5'-phosphate => Xanthosine. Xanthosine 5'-phosphate + H2O <=> Xanthosine + Orthophosphate (R02719, EC 3.1.3.5). Catalysed by 5'-nucleotidase: Vspart_03546, Vspart_04002; 5'/3'-nucleotidase: surE; 5'-nucleotidase / UDP-sugar diphosphatase: yfkN.
Xanthosine <=> Xanthine. Xanthosine + Orthophosphate <=> Xanthine + alpha-D-Ribose 1-phosphate (R02297, EC 2.4.2.1). Catalysed by purine-nucleoside phosphorylase: deoD1.
ATP => AMP. ATP + H2O <=> AMP + Diphosphate (R00087, EC 3.6.1.9). Catalysed by nucleoside triphosphate diphosphatase: mazG.
ATP => dATP. ATP + Formate <=> dATP + CO2 + H2O (R11634, EC 1.1.98.6). Catalysed by ribonucleoside-triphosphate reductase (formate): nrdD (Vspart_03937).
GTP => GMP. GTP + H2O <=> GMP + Diphosphate (R00426, EC 3.6.1.9). Catalysed by nucleoside triphosphate diphosphatase: mazG.
GTP => dGTP. GTP + Formate <=> dGTP + CO2 + H2O (R11633, EC 1.1.98.6). Catalysed by ribonucleoside-triphosphate reductase (formate): nrdD.
UTP => UMP. UTP + H2O <=> UMP + Diphosphate (R00662, EC 3.6.1.9, 3.6.1.-). Catalysed by nucleoside triphosphate diphosphatase: mazG; nucleoside triphosphate pyrophosphatase: yhdE.
UTP => dUTP. UTP + Formate <=> dUTP + CO2 + H2O (R11635, EC 1.1.98.6). Catalysed by ribonucleoside-triphosphate reductase (formate): nrdD.
CTP => CMP. CTP + H2O <=> CMP + Diphosphate (R00515, EC 3.6.1.9, 3.6.1.-). Catalysed by nucleoside triphosphate diphosphatase: mazG; nucleoside triphosphate pyrophosphatase: yhdE.
CTP => dCTP. CTP + Formate <=> dCTP + CO2 + H2O (R11636, EC 1.1.98.6). Catalysed by ribonucleoside-triphosphate reductase (formate): nrdD.
Guanosine <=> GMP. ATP + Guanosine <=> ADP + GMP (R01228, EC 2.7.1.73). Catalysed by inosine kinase: gsk.
XTP => Xanthosine 5'-phosphate. XTP + H2O <=> Xanthosine 5'-phosphate + Diphosphate (R02720, EC 3.6.1.66). Catalysed by XTP/dITP diphosphohydrolase: rdgB (Vspart_02887).
dIDP <=> dITP. ATP + dIDP <=> ADP + dITP (R03530, EC 2.7.4.6). Catalysed by nucleoside-diphosphate kinase: ndk.
dITP => 2'-Deoxyinosine 5'-phosphate. dITP + H2O <=> 2'-Deoxyinosine 5'-phosphate + Diphosphate (R03531, EC 3.6.1.66). Catalysed by XTP/dITP diphosphohydrolase: rdgB.
2'-Deoxyinosine 5'-phosphate => Deoxyinosine. 2'-Deoxyinosine 5'-phosphate + H2O <=> Deoxyinosine + Orthophosphate (R12958, EC 3.1.3.5, 3.1.3.89). Catalysed by 5'-nucleotidase: Vspart_03546, Vspart_04002; 5'/3'-nucleotidase: surE; 5'-deoxynucleotidase: yfbR; 5'-nucleotidase / UDP-sugar diphosphatase: yfkN.
Deoxyinosine <=> Hypoxanthine. Deoxyinosine + Orthophosphate <=> Hypoxanthine + 2-Deoxy-D-ribose 1-phosphate (R02748, EC 2.4.2.1). Catalysed by purine-nucleoside phosphorylase: deoD1.
XTP => XDP. XTP + H2O <=> XDP + Orthophosphate (R12589, EC 3.6.1.73). Catalysed by inosine/xanthosine triphosphatase: Vspart_00697.
ITP => IDP. ITP + H2O <=> IDP + Orthophosphate (R00719, EC 3.6.1.73). Catalysed by inosine/xanthosine triphosphatase: Vspart_00697.
IDP <=> ITP. ATP + IDP <=> ADP + ITP (R00722, EC 2.7.4.6). Catalysed by nucleoside-diphosphate kinase: ndk.
dAMP <=> dADP. ATP + dAMP <=> ADP + dADP (R01547, EC 2.7.4.3). Catalysed by adenylate kinase: adk.
dAMP => Deoxyadenosine. dAMP + H2O <=> Deoxyadenosine + Orthophosphate (R02088, EC 3.1.3.5, 3.1.3.89). Catalysed by 5'-nucleotidase: Vspart_03546, Vspart_04002; 5'/3'-nucleotidase: surE; 5'-deoxynucleotidase: yfbR; 5'-nucleotidase / UDP-sugar diphosphatase: yfkN.
Deoxyadenosine <=> Adenine. Deoxyadenosine + Orthophosphate <=> Adenine + 2-Deoxy-D-ribose 1-phosphate (R02557, EC 2.4.2.1). Catalysed by purine-nucleoside phosphorylase: deoD1.

Modules complete in this genome
Adenine ribonucleotide biosynthesis, IMP => ADP,ATP (M00049)
Guanine ribonucleotide biosynthesis, IMP => GDP,GTP (M00050)
Pyrimidine ribonucleotide biosynthesis, UMP => UDP/UTP,CDP/CTP (M00052)
Deoxyribonucleotide biosynthesis, ADP/GDP/CDP/UDP => dATP/dGTP/dCTP/dUTP (M00053)
Guanine ribonucleotide degradation, GMP => Urate (M00959)
Adenine ribonucleotide degradation, AMP => Urate (M00958)
